iIS312_Epimastigote (SBRG/bigg_models_data): *Glutamate Metabolism
Organism: an organism or community that the file does not name
9 reactions and 8 genes.

reaction | equation | compartment | EC | gene rule | PMID
GLUTRSm: glutamyl-tRNA synthetase, mitochondrial | ATP C10H12N5O13P3 + glu DASH L m + tRNA Glu HOX => AMP + L Glutamyl tRNA Glu + Diphosphate | mitochondria | 6.1.1, 6.1.1.17, 6.1.1.24 | TCDM_02101 | -
ASPTA4: aspartate transaminase | glu DASH L c + Mercaptopyruvate => 2-Oxoglutarate + L Cysteine | cytosol | - | TCDM_00869 or TCDM_03633 | -
ASPTA3: aspartate transaminase | 3 Sulfino L alanine + 2-Oxoglutarate => glu DASH L c + 3 Sulfinylpyruvate | cytosol | - | TCDM_00869 or TCDM_03633 | -
GLUCYSL: glutamate-cysteine ligase | ATP C10H12N5O13P3 + L Cysteine + glu DASH L c => ADP C10H12N5O10P2 + gamma L Glutamyl L cysteine + H+ + Phosphate | cytosol | - | TCDM_09878 | -
GTHS: glutathione synthase | ATP C10H12N5O13P3 + gamma L Glutamyl L cysteine + Glycine => ADP C10H12N5O10P2 + Reduced glutathione + H+ + Phosphate | cytosol | 6.3.2.3 | TCDM_05422 | -
GLUTRS: Glutamyl-tRNA synthetase | ATP C10H12N5O13P3 + glu DASH L c + tRNA Glu HOX => AMP C10H12N5O7P + L Glutamyl tRNA Glu + Diphosphate | cytosol | 6.1.1, 6.1.1.17, 6.1.1.24 | TCDM_02101 | -
GLNS_i: glutamine synthetase | ATP C10H12N5O13P3 + glu DASH L c + Ammonium => ADP C10H12N5O10P2 + L Glutamine + H+ + Phosphate | cytosol | 6.3.1.2 | TCDM_13663 | -
GLNTRS: Glutaminyl-tRNA synthetase | ATP C10H12N5O13P3 + L Glutamine + tRNA Gln HOX => AMP C10H12N5O7P + L Glutaminyl tRNA Gln + Diphosphate | cytosol | 6.1.1.18 | TCDM_03150 | -
NADS2i: NAD synthase | ATP C10H12N5O13P3 + Deamino NAD + L Glutamine + H2O => AMP C10H12N5O7P + glu DASH L c + H+ + NAD+ + Diphosphate | cytosol | - | TCDM_05072 | -

Genes: TCDM_00869, TCDM_03633, TCDM_09878, TCDM_02101, TCDM_03150, TCDM_05422, TCDM_13663, TCDM_05072